Clostridium difficile 630 (csbl/Jenior_CdifficileGENRE_2021): D-Glutamine and D-glutamate metabolism
Organism: Clostridioides difficile 630
3 reactions and 3 genes.
The model file names no subsystems; reactions are grouped by the subsystem or pathway that their identifiers have in BiGG, VMH, KEGG or MetaCyc, so a group may be only a fragment of its pathway.

1. glutamate racemase, EC 5.1.1.3
   L-Glutamate <=> D-Glutamate  (cytosol)
   Genes: 272563.8.peg.3732 or 272563.8.peg.2715

2. UDP-N-acetylmuramoyl-L-alanine:D-glutamate ligase(ADP-forming), EC 6.3.2.9
   ATP + D-Glutamate + UDP-N-acetylmuramoyl-L-alanine => ADP + Phosphate + H+ + UDP-N-acetylmuramoyl-L-alanyl-D-glutamate  (cytosol)
   Genes: 272563.8.peg.2777

3. UDP-N-acetylmuramate:L-alanine ligase (ADP-forming), EC 6.3.2.8
   ATP + L-Alanine + UDP-MurNAc => ADP + Phosphate + H+ + UDP-N-acetylmuramoyl-L-alanine  (cytosol)

Genes: 272563.8.peg.2777, 272563.8.peg.3732, 272563.8.peg.2715